One subsystem of Micrococcus_SEED_model (itsamit/GCM), a genome-scale metabolic model of Micrococcus luteus: 7 reactions and 10 genes.
The model file names no subsystems; reactions are grouped by the subsystem or pathway that their identifiers have in BiGG, VMH, KEGG or MetaCyc, so a group may be only a fragment of its pathway.

1. (S)-3-Hydroxybutanoyl-CoA:NAD+ oxidoreductase, EC 1.1.1.211, 1.1.1.35
   NAD + (S)-3-Hydroxybutyryl-CoA ⇌ NADH + H+ + Acetoacetyl-CoA  (cytosol_0)
   Genes: (unknown gene and (fig|6666666.1000594.peg.1985 or fig|6666666.1000594.peg.1243)) or fig|6666666.1000594.peg.1985 or fig|6666666.1000594.peg.1243

2. Acetyl-CoA:acetyl-CoA C-acetyltransferase, EC 2.3.1.9
   2 Acetyl-CoA ⇌ CoA + Acetoacetyl-CoA  (cytosol_0)
   Genes: fig|6666666.1000594.peg.111 or fig|6666666.1000594.peg.1321 or fig|6666666.1000594.peg.2116 or fig|6666666.1000594.peg.1321 or fig|6666666.1000594.peg.111

3. Glutaryl-CoA:(acceptor) 2,3-oxidoreductase (decarboxylating), EC 1.3.99.7
   FAD + H+ + Glutaryl-CoA ⇌ CO2 + Crotonyl-CoA + FADH2  (cytosol_0)
   Genes: fig|6666666.1000594.peg.861

4. Butanoyl-CoA:oxygen 2-oxidoreductase, EC 1.3.3.6, 1.3.8.1, 1.3.99.-
   Crotonyl-CoA + FADH2 → FAD + H+ + Butyryl-CoA  (cytosol_0)
   Genes: fig|6666666.1000594.peg.185

5. (S)-3-Hydroxybutanoyl-CoA hydro-lyase, EC 4.2.1.-, 4.2.1.17, 4.2.1.55
   (S)-3-Hydroxybutyryl-CoA ⇌ H2O + Crotonyl-CoA  (cytosol_0)
   Genes: fig|6666666.1000594.peg.1985 or fig|6666666.1000594.peg.1318

6. primary_alcohol:NAD+ oxidoreductase, EC 1.1.1.1, 1.1.1.71
   NAD + 1-Alcohol ⇌ NADH + H+ + RCHO  (cytosol_0)
   Genes: fig|6666666.1000594.peg.1047 or fig|6666666.1000594.peg.922

7. (S)-3-Hydroxybutanoyl-CoA 3-epimerase, EC 5.1.2.3
   (S)-3-Hydroxybutyryl-CoA ⇌ (R)-3-Hydroxybutanoyl-CoA  (cytosol_0)
   Genes: fig|6666666.1000594.peg.1985 or fig|6666666.1000594.peg.1985

Subsystem: Fatty Acid Degradation